One subsystem of Path2Models BMID000000140245, a genome-scale metabolic model of Mycobacterium rhodesiae (strain NBB3): 5 reactions and 9 genes.
The model assigns no subsystems; reactions are grouped by the KEGG pathway of their KEGG reaction, so a group may be only a fragment of its pathway. Arrows are two-way because the pipeline did not curate directions.

reaction | equation | compartment | EC | gene rule | PMID
dTDP-6-deoxy-L-talose:NADP+ 4-oxidoreductase | H(+) + dTDP-4-dehydro-6-deoxy-L-mannose(2-) + NADPH ⇌ NADP(+) + dTDP-6-deoxy-beta-L-mannose | intracellular | 1.1.1.133, 1.1.1.134 | MycrhN_0427 or MetaCyc_GI37_426_MONOMER | -
dTDP-4-dehydro-6-deoxy-D-glucose 3,5-epimerase | dTDP-4-dehydro-6-deoxy-L-mannose(2-) ⇌ dTDP-4-dehydro-6-deoxy-alpha-D-glucose | intracellular | 5.1.3.13 | MycrhN_0638 or MetaCyc_GI37_637_MONOMER | -
dTDPglucose 4,6-hydro-lyase | H2O + dTDP-4-dehydro-6-deoxy-alpha-D-glucose ⇌ dTDP-alpha-D-glucose | intracellular | 4.2.1.46 | MycrhN_0637 or MetaCyc_GI37_636_MONOMER | -
dTTP:alpha-D-glucose-1-phosphate thymidylyltransferase | H(+) + diphosphate(3-) + dTDP-alpha-D-glucose ⇌ H(+) + dTTP(3-) + alpha-D-glucose 1-phosphate(2-) | intracellular | 2.7.7.24, 2.7.7.33 | MycrhN_1360 or MetaCyc_GI37_1358_MONOMER | -
dTDP-4-amino-4,6-dideoxy-D-glucose:2-oxoglutarate aminotransferase | dTDP-4-amino-4,6-dideoxy-D-glucose(1-) + 2-oxoglutarate ⇌ dTDP-4-dehydro-6-deoxy-alpha-D-glucose + L-glutamate | intracellular | 2.6.1.33, 2.6.1.59 | MetaCyc_GI37_308_MONOMER | -

Subsystem: Polyketide sugar unit biosynthesis